Lactobacillus brevis strain SF9B (Tjmoutinho/Lactobacillus): Galactose metabolism
Organism: Levilactobacillus brevis
13 reactions and 9 genes.
The model file names no subsystems; reactions are grouped by the subsystem or pathway that their identifiers have in BiGG, VMH, KEGG or MetaCyc, so a group may be only a fragment of its pathway.

1. UDPglucose 4-epimerase, EC 5.1.3.2
   UDP-glucose <=> UDP-galactose  (cytosol)
   Genes: 1580_._169_._peg_._199

2. UTP:alpha-D-galactose-1-phosphate uridylyltransferase, EC 2.7.7.10
   UTP + D-Galactose 1-phosphate <=> PPi + UDP-galactose  (cytosol)
   Genes: 1580_._169_._peg_._198

3. D-Galactose 6-phosphate ketol-isomerase, EC 5.3.1.26
   6-Phospho-D-galactose <=> D-Tagatose 6-phosphate  (cytosol)
   Genes: 1580_._169_._peg_._677

4. UTP:D-Tagatose 6-phosphate 1-phosphotransferase, EC 2.7.1.11
   UTP + D-Tagatose 6-phosphate <=> UDP + H+ + D-Tagatose 1,6-biphosphate  (cytosol)
   Genes: 1580_._169_._peg_._1703 or 1580_._169_._peg_._648

5. CTP:D-Tagatose 6-phosphate 1-phosphotransferase, EC 2.7.1.11
   CTP + D-Tagatose 6-phosphate <=> H+ + CDP + D-Tagatose 1,6-biphosphate  (cytosol)
   Genes: 1580_._169_._peg_._1703 or 1580_._169_._peg_._648

6. ATP:D-tagatose-6-phosphate 1-phosphotransferase, EC 2.7.1.11, 2.7.1.144, 2.7.1.56
   ATP + D-Tagatose 6-phosphate <=> ADP + H+ + D-Tagatose 1,6-biphosphate  (cytosol)
   Genes: (1580_._169_._peg_._1703 or 1580_._169_._peg_._648) or 1580_._169_._peg_._200

7. ITP:D-Tagatose 6-phosphate 1-phosphotransferase, EC 2.7.1.11
   ITP + D-Tagatose 6-phosphate <=> H+ + IDP + D-Tagatose 1,6-biphosphate  (cytosol)
   Genes: 1580_._169_._peg_._1703 or 1580_._169_._peg_._648

8. a-galactosidase (stachyose), EC 3.2.1.22
   H2O + Stachyose => Galactose + Melitose  (cytosol)
   Genes: 1580_._169_._peg_._2307 or 1580_._169_._peg_._805

9. melibiose galactohydrolase, EC 3.2.1.22
   H2O + Melibiose <=> D-Glucose + Galactose  (cytosol)
   Genes: 1580_._169_._peg_._2307 or 1580_._169_._peg_._805

10. ATP:D-galactose 1-phosphotransferase, EC 2.7.1.6
   ATP + Galactose <=> ADP + H+ + D-Galactose 1-phosphate  (cytosol)
   Genes: 1580_._169_._peg_._200

11. Raffinose galactohydrolase, EC 3.2.1.22
   H2O + Melitose => Sucrose + Galactose  (cytosol)
   Genes: 1580_._169_._peg_._2307 or 1580_._169_._peg_._805

12. sucrose glucohydrolase, EC 3.2.1.10, 3.2.1.20, 3.2.1.48
   H2O + Sucrose => D-Glucose + D-Fructose  (cytosol)
   Genes: 1580_._169_._peg_._1771

13. rxn03838, EC 3.2.1.22
   H2O + Manninotriose => Galactose + Melibiose  (cytosol)
   Genes: 1580_._169_._peg_._2307 or 1580_._169_._peg_._805